Alanine and Aspartate Metabolism in an organism or community that the file does not name
Subsystem of SRR9219824.asm1 (Gibbons-Lab/2021_microbiome_course_data), a genome-scale metabolic model of an organism or community that the file does not name. It holds 5 reactions and 11 genes.
The model file names no subsystems; reactions are grouped by the subsystem or pathway that their identifiers have in BiGG, VMH, KEGG or MetaCyc, so a group may be only a fragment of its pathway.

1. Alanine racemase (ALAR), EC 5.1.1.1
   L-Alanine ⇌ D-Alanine  (cytosol)
   Genes: k141_20_23 or k141_32_41
   Rhea 20249, 20250; KEGG R00401; MetaNetX MNXR95693

2. L-alanine transaminase (ALATA_L), EC 2.6.1.2
   2-Oxoglutarate + L-Alanine ⇌ L-Glutamate + Pyruvate  (cytosol)
   Genes: k141_27_27 or k141_28_13
   Rhea 19453, 19454; KEGG R00258; MetaNetX MNXR95698

3. Aspartate transaminase (ASPTA), EC 2.6.1.1
   2-Oxoglutarate + L-Aspartate ⇌ L-Glutamate + Oxaloacetate  (cytosol)
   Genes: k141_17_8 or k141_20_39 or k141_27_27 or k141_28_13 or k141_43_250 or k141_43_300
   Rhea 21824, 21825; KEGG R00355; MetaNetX MNXR96079

4. L-asparaginase (ASNN), EC 3.5.1.1, 3.5.1.38, 3.5.5.4
   L-Asparagine + H2O → L-Aspartate + Ammonium  (cytosol)
   Genes: k141_20_322 or k141_26_212 or k141_41_68
   Rhea 21016, 21017; KEGG R00485; MetaNetX MNXR96056

5. Asparagine synthase (glutamine-hydrolysing) (ASNS1), EC 6.3.5.4
   L-Aspartate + ATP + L-Glutamine + H2O → AMP + L-Asparagine + L-Glutamate + H+ + Diphosphate  (cytosol)
   Genes: k141_20_322
   Rhea 12228, 12229; KEGG R00578; MetaNetX MNXR96059

Genes: k141_20_23, k141_32_41, k141_27_27, k141_28_13, k141_20_322, k141_26_212, k141_41_68, k141_17_8, k141_20_39, k141_43_250, k141_43_300